AGORA2 Acinetobacter baumannii AB 909 01 7: CoA synthesis
Organism: Acinetobacter baumannii AB 909 01 7
11 reactions and 8 genes.

1. acyl-carrier protein synthase, EC 2.7.8.7
   apoprotein + CoA => acyl carrier protein + H+ + adenosine 3,5-bismonophosphate(4-)  (cytosol)

2. 3-methyl-2-oxobutanoate hydroxymethyltransferase, EC 2.1.2.11
   3-methyl-2-oxobutanoate + H2O + 5,10-Methylenetetrahydrofolate => 2-Dehydropantoate + 5,6,7,8-Tetrahydrofolate  (cytosol)
   Genes: 1221269.3.1122.peg

3. 2 dehydropantoate 2 reductase, EC 1.1.1.169
   2-Dehydropantoate + H+ + NADPH <=> NADP+ + (R)-Pantoate  (cytosol)
   Genes: B765_RS0107365

4. pantothenate synthase, EC 6.3.2.1
   beta-alanine + ATP + (R)-Pantoate => AMP + H+ + (R)-Pantothenate + Diphosphate  (cytosol)
   Genes: 1221269.3.1121.peg

5. Pantothenate Kinase, EC 2.7.1.33
   ATP + (R)-Pantothenate => D-4-Phosphopantothenate + ADP + H+  (cytosol)
   Genes: 1221269.3.2596_9.peg

6. Phosphopantothenate-Cysteine Ligase, EC 6.3.2.-, 6.3.2.5
   D-4-Phosphopantothenate + ATP + L-cysteine => N-((R)-4-Phosphopantothenoyl)-L-cysteine + AMP + H+ + Diphosphate  (cytosol)
   Genes: B765_RS0108335

7. Phosphopantothenoylcysteine Decarboxylase, EC 4.1.1.36
   N-((R)-4-Phosphopantothenoyl)-L-cysteine + H+ => CO2 + Pantetheine 4-phosphate  (cytosol)
   Genes: 1221269.3.1640.peg

8. Phosphopantetheine Adenylyltransferase (Ec 2.7.7.3)
   ATP + H+ + Pantetheine 4-phosphate => Dephospho-CoA + Diphosphate  (cytosol)
   Genes: 1221269.3.2642_15.peg

9. Dephospho Coenzyme A Kinase, EC 2.7.1.24
   ATP + Dephospho-CoA => ADP + CoA + H+  (cytosol)
   Genes: 1221269.3.1747_12.peg

10. ATP:Pantothenate 4-Phosphotransferase, EC 2.7.1.33
   ATP + pantetheine <=> ADP + H+ + Pantetheine 4-phosphate  (cytosol)
   Genes: 1221269.3.2596_9.peg

11. (R)-4-Phosphopantothenate:L-Cysteine Ligase Ec:6.3.2.5
   D-4-Phosphopantothenate + CTP + L-cysteine => N-((R)-4-Phosphopantothenoyl)-L-cysteine + CMP + H+ + Diphosphate  (cytosol)
   Genes: 1221269.3.1640.peg